One subsystem of AGORA2 Escherichia coli DEC14C, a genome-scale metabolic model of Escherichia coli DEC14C, version 2.01: 12 reactions and 20 genes.

reaction | equation | compartment | EC | gene rule | PMID
S-Alkyl-L-cysteine S-oxide alkyl-sulfenate-lyase | S-Alkyl-L-cysteine S-oxide ⇌ 2-aminoacrylic acid + Alkyl sulfenate | cytosol | - | BD97_RS07315 or WP_000763931.1 | -
Adenosine phosphosulfate reductase (Menaquinol) | Menaquinol 8 + Phosphoadenosine phosphosulfate → 2 H+ + Menaquinone 8 + adenosine 3,5-bismonophosphate(4-) + Sulfite | cytosol | 1.8.4.8 | 868203.3.3214_12.peg | -
sulfite reductase (NADPH2) | 5 H+ + 3 NADPH + Sulfite → 3 H2O + Hydrogen sulfide + 3 NADP+ | cytosol | 1.8.1.2 | 868203.3.3215_14.peg or 868203.3.3216_15.peg | -
Thiosulfate Sulfurtransferase | hydrogen cyanide + thiosulfate(2-) ⇌ H+ + Sulfite + thiocyanate | cytosol | 2.8.1.1 | BD97_RS05445 | -
thiol-containing-reductant:hydroperoxide oxidoreductase | 2 Aryl thiol + Hydroperoxide ⇌ H2O + alcohol + Oxidized thiol-containing reductant (R-S-S-R) | cytosol | - | WP_001068682.1 | -
S-Methyl-3-phospho-1-thio-D-glycerate phosphohydrolase | H2O + S-Methyl-3-phospho-1-thio-D-glycerate ⇌ H+ + S-Methyl-1-thio-D-glycerate + phosphate | cytosol | - | BD97_RS05630 or WP_001031729.1 | -
Sulfoacetaldehyde acetyltransferase | phosphate + Sulfoacetaldehyde → Acetyl phosphate + H+ + Sulfite | cytosol | 2.3.3.15 | BD97_RS21050 or WP_001285908.1 | -
Sulfate adenyltransferase | ATP + GTP + H2O + sulfate → 5-adenylyl sulfate(2-) + GDP + phosphate + Diphosphate | cytosol | 2.7.7.4 | (BD97_RS08915 or WP_000372391.1) and BD97_RS08920 | -
Taurine dioxygenase | 2-Oxoglutarate + O2 + Taurine → Aminoacetaldehyde + CO2 + H+ + Sulfite + Succinate | cytosol | 1.14.11.17 | BD97_RS20890 | -
FMN-dependent monooxygenase taurine | Reduced FMN + O2 + Taurine → Aminoacetaldehyde + FMN + H2O + H+ + Sulfite | cytosol | - | WP_000055996.1 or BD97_RS17705 | -
AMP,sulfite:thioredoxin-disulfide oxidoreductase(adenosine-5-phosphosulfate-forming) | H2O + Phosphoadenosine phosphosulfate + Reduced thioredoxin → AMP + 2 H+ + phosphate + Sulfite + Oxidized thioredoxin | cytosol | 1.8.4.10 | BD97_RS08855 and unknown gene | -
Thioredoxin reductase (EC 1.8.1.9) | H+ + NADPH + Oxidized thioredoxin ⇌ NADP+ + Reduced thioredoxin | cytosol | 1.8.1.9 | BD97_RS18095 or WP_000537418.1 | -

Genes: BD97_RS07315, WP_000763931.1, 868203.3.3214_12.peg, WP_001068682.1, BD97_RS05630, WP_001031729.1, BD97_RS08855, BD97_RS21050, WP_001285908.1, BD97_RS08915, WP_000372391.1, BD97_RS08920, 868203.3.3215_14.peg, 868203.3.3216_15.peg, BD97_RS20890, WP_000055996.1, BD97_RS17705, BD97_RS05445, BD97_RS18095, WP_000537418.1

Subsystem: Sulfur metabolism